pseudo reaction in an organism or community that the file does not name
Subsystem of Model Exported from COBRA Toolbox (emilpaulitz/PCM), a genome-scale metabolic model of an organism or community that the file does not name. It holds 15 reactions and 1 gene.

1. PigmentPool (biomass)
   0.1305 beta-Carotene + [PR010401] Chlorophyll_a + 0.3212 [PR010401] Chlorophyll_b + 0.0112 Zeaxanthin + 0.0112 Antheraxanthin + 0.1497 Lutein + 0.0596 neoxanthin + 0.0112 Violaxanthin + 0.1 epsilon-Carotene + 0.1 7,8-Dihydro-beta-carotene + 0.1 (3Z)-Phytochromobilin -> Pigments  (chloroplast)

2. BiomassRxn (biomass)
   5 H2O, water + 10 Adenosine 5-triphosphate + NAD+ + 6 NADPH + 2.5 O2, oxygen + Glucose + 5 H+, proton + Pigments + Proteins + Lipid + Starch, X+5 glucose units + Secondary metabolites and precursors prod. in chloroplast + Nucleotides lump metabolite -> 5 NADP+ + 10 Adenosine 5-diphosphate + 10 Orthophosphate  (chloroplast)

3. ProteinPool (biomass)
   0.252 L-Glutamyl-tRNA(Glu) + 0.301 L-Alanyl-tRNA + 0.262 L-Arginyl-tRNA(Arg) + 0.073 L-Cysteinyl-tRNA(Cys) + 0.267 Glycyl-tRNA(Gly) + 0.341 L-Seryl-tRNA(Ser) + 0.225 L-Lysyl-tRNA + 0.094 L-Methionyl-tRNA + 0.162 L-Asparaginyl-tRNA(Asn) + 0.194 L-Isoleucyl-tRNA(Ile) + 0.257 L-Valyl-tRNA(Val) + 0.209 L-Aspartyl-tRNA(Asp) + 0.105 L-Tyrosyl-tRNA(Tyr) + 0.502 L-Tryptophanyl-tRNA(Trp) + 0.122 L-Prolyl-tRNA(Pro) + 0.147 Glutaminyl-tRNA + 0.094 L-Histidyl-tRNA(His) + 0.377 L-Leucyl-tRNA + 0.156 L-Phenylalanyl-tRNA(Phe) + 0.192 L-Threonyl-tRNA(Thr) -> 0.252 tRNA(Glu) + Proteins + 0.301 tRNA(Ala) + 0.262 tRNA(Arg) + 0.073 tRNA(Cys) + 0.267 tRNA(Gly) + 0.341 tRNA(Ser) + 0.225 tRNA(Lys) + 0.094 tRNA(Met) + 0.162 tRNA(Asn) + 0.194 tRNA(Ile) + 0.257 tRNA(Val) + 0.209 tRNA(Asp) + 0.105 tRNA(Tyr) + 0.502 tRNA(Trp) + 0.122 tRNA(Pro) + 0.147 tRNA(Gln) + 0.094 tRNA(His) + 0.377 tRNA(Leu) + 0.156 tRNA(Phe) + 0.192 tRNA(Thr)  (chloroplast)

4. Magnesium Exchange
   Magnesium_cation [cytosol] <-> Magnesium_cation [chloroplast]

5. Convert general glucose to alpha-glucose
   Glucose -> alpha-D-Glucose  (chloroplast)

6. Convert general glucose to beta-glucose
   Glucose -> beta-D-Glucose  (chloroplast)

7. ATP pyrophosphohydrolase, EC 3.1.4.1, 3.6.1.8, 3.6.1.9
   H2O, water + Adenosine 5-triphosphate -> Diphosphate, Pyrophosphate + Adenosine 5-monophosphate + H+, proton  (chloroplast)

8. NADPH:NAD+ oxidoreductase, EC 1.6.1.1, 1.6.1.2, 1.6.1.3
   NAD+ + NADPH <-> NADH + NADP+  (chloroplast)

9. nucelotidePool (biomass)
   0.31 dATP + 0.18 dGTP + 0.16 dTTP + 0.19 dCTP + 0.16 dUTP <-> Nucleotides lump metabolite  (chloroplast)

10. Pool for B6 vitamers
   Pyridoxamine phosphate + Pyridoxal phosphate + Pyridoxine phosphate + Pyridoxine + Pyridoxal + Pyridoxamine <-> B6 vitamers  (chloroplast)
   Genes: PSEUDO

11. precursorPool (biomass)
   0.1 Glutathione [chloroplast] + 0.1 5,6,7,8-Tetrahydrofolate [chloroplast] + 0.1 Geranyl_diphosphate [chloroplast] + 0.1 Geranylgeranyl_diphosphate [chloroplast] + 0.1 Tetrahydropteroyltri-L-glutamate [chloroplast] + 0.1 Plastoquinone-9 [chloroplast] + 0.1 Xanthoxin [cytosol] + 0.1 4-Aminobenzoate; p-ABA [cytosol] + 0.1 trans-Zeatin riboside [cytosol] + 0.1 FMN; Riboflavin-5-phosphate [chloroplast] + 0.1 FAD; Flavin adenine dinucleotide [chloroplast] + 0.1 Riboflavin [cytosol] + 0.1 Thiamin monophosphate [chloroplast] + 0.1 S-Sulfo-L-cysteine [chloroplast] + 0.1 Phylloquinone [chloroplast] + 0.1 Isoprene [chloroplast] + 0.1 Isochorismate [cytosol] + 0.1 Strigol [cytosol] + 0.1 ent-Kaurene [cytosol] + 0.1 alpha-Tocopherol [cytosol] + B6 vitamers [chloroplast] + 0.1 Melatonin precursor export pseudo metabolite [chloroplast] <-> Secondary metabolites and precursors prod. in chloroplast [chloroplast]

Boundary reactions, chloroplast, leaves the system: H+, proton; H2O, water; (2E,4E,6E)-7-Hydroxy-4-methylhepta-2,4,6-trienal; beta-Ionone.